Lysine degradation - Marinobacter nauticus VT8
KEGG pathway maq00310
Organism: Marinobacter nauticus VT8 (Prokaryotes > Bacteria > other Gammaproteobacteria > Marinobacter)
Genes are placed on KEGG's reference pathway by orthology. The organism may not use every step.
Class: Metabolism > Amino acid metabolism

Reactions:
  5-Aminopentanoate <=> 5-Oxopentanoate. 5-Aminopentanoate + 2-Oxoglutarate <=> 5-Oxopentanoate + L-Glutamate (R02274, EC 2.6.1.48). Catalysed by 4-aminobutyrate aminotransferase / (S)-3-amino-2-methylpropionate transaminase / 5-aminovalerate transaminase: Maqu_0007.
  5-Oxopentanoate <=> Glutarate. 5-Oxopentanoate + NAD+ + H2O <=> Glutarate + NADH + H+ (R02401, EC 1.2.1.20). Catalysed by succinate-semialdehyde dehydrogenase / glutarate-semialdehyde dehydrogenase: Maqu_3647.
  Glutaryl-CoA => Crotonoyl-CoA. Glutaryl-CoA + Electron-transferring flavoprotein <=> Crotonoyl-CoA + Reduced electron-transferring flavoprotein + CO2 (R02488, EC 1.3.8.6). Catalysed by glutaryl-CoA dehydrogenase: Maqu_3322.
  Crotonoyl-CoA => (S)-3-Hydroxybutanoyl-CoA. (S)-3-Hydroxybutanoyl-CoA <=> Crotonoyl-CoA + H2O (R03026, EC 4.2.1.17). Catalysed by 3-hydroxyacyl-CoA dehydrogenase / enoyl-CoA hydratase / 3-hydroxybutyryl-CoA epimerase: Maqu_2490; 3-hydroxyacyl-CoA dehydrogenase / enoyl-CoA hydratase / 3-hydroxybutyryl-CoA epimerase / enoyl-CoA isomerase: Maqu_1144.
  (S)-3-Hydroxybutanoyl-CoA <=> Acetoacetyl-CoA. (S)-3-Hydroxybutanoyl-CoA + NAD+ <=> Acetoacetyl-CoA + NADH + H+ (R01975, EC 1.1.1.35). Catalysed by 3-hydroxyacyl-CoA dehydrogenase / enoyl-CoA hydratase / 3-hydroxybutyryl-CoA epimerase: Maqu_2490; 3-hydroxyacyl-CoA dehydrogenase / enoyl-CoA hydratase / 3-hydroxybutyryl-CoA epimerase / enoyl-CoA isomerase: Maqu_1144.
  Acetoacetyl-CoA => Acetyl-CoA. 2 Acetyl-CoA <=> CoA + Acetoacetyl-CoA (R00238, EC 2.3.1.9). Catalysed by acetyl-CoA C-acetyltransferase: Maqu_2016, Maqu_2117, Maqu_2489, Maqu_2696, Maqu_3162.
  L-Lysine <=> D-Lysine (R00460, EC 5.1.1.10). Catalysed by amino-acid racemase: Maqu_1062.
  [Dihydrolipoyllysine-residue succinyltransferase] S-glutaryldihydrolipoyllysine => Glutaryl-CoA. Glutaryl-CoA + Enzyme N6-(dihydrolipoyl)lysine <=> CoA + [Dihydrolipoyllysine-residue succinyltransferase] S-glutaryldihydrolipoyllysine (R02571, EC 2.3.1.61). Catalysed by 2-oxoglutarate dehydrogenase E2 component (dihydrolipoamide succinyltransferase): Maqu_1155.
  Enzyme N6-(dihydrolipoyl)lysine => Enzyme N6-(lipoyl)lysine. Enzyme N6-(dihydrolipoyl)lysine + NAD+ <=> Enzyme N6-(lipoyl)lysine + NADH + H+ (R07618, EC 1.8.1.4). Catalysed by dihydrolipoyl dehydrogenase: Maqu_1156, Maqu_3487.
  4-Trimethylammoniobutanal => 4-Trimethylammoniobutanoate. 4-Trimethylammoniobutanal + NAD+ + H2O <=> 4-Trimethylammoniobutanoate + NADH + H+ (R03283, EC 1.2.1.3). Catalysed by aldehyde dehydrogenase (NAD+): Maqu_0438, Maqu_0607.
